S2_minglc_871_04-11-2021 (andreas-wagner-uzh/community-assembly-2022): Exchange and demand reactions
Organism: an organism or community that the file does not name
316 reactions.

Boundary reactions, extracellular space, leaves the system: g3ps; Glucuronate; kdo2-lipid iva; D-Lactate; progly; 3'-CMP; octanoate; Succinate; Pyruvate; Acetaldehyde; malttr; hacolipa; acolipa; glyc3p; ttdca; din; udpacgal; gtp; for; chol; 3amp; glcr; no; 3gmp; gal; idon-L; fald; 3ump; tyr-L; trp-L; D-Malate; acmum; tyrp; tre; adn; cit; csn; fuc-L; arab-L; pppn; ins; udpgal; g3pi; galctn-L; dca; tma; butso3; so2; ddca; cgly; LalaDgluMdapDala; manglyc; adocbl; malthx; ala-L; gly; gthrd; fecrm; xyl-D; fe3; maltpt; no3; so3; cys-D; melib; lipa_cold; skm; feenter; asn-L; cytd; xylu-L; fe3dhbzs; feoxam; udpg; oxam; ptrc; thm; dgmp; ac; peamn; duri; cpgn; 4hba; acac; cys-L; uacgam; gmp; glyc; 3hcinnm; gam6p; his-L; eca4colipa; h2o2; etoh; gua; ade; ump; 23cump; sulfac; rib-D; acgam; 12ppd-R; nac; xmp; 12ppd-S; cbl1; 3hpppn; colipa; 4-hydroxy-5-methyl-3(2H)-furanone; gam; cpgn-un; metsox-S-L; dump; ser-D; cu; 2,5-Diaminopentanoate; tmao; thrp; halipa; fruur; gln-L; glyb; no2; 23cgmp; pro-L; acnam; hdca; n2o; lys-L; akg; hxan; frulys; ile-L; uri; mso3; pacald; lipa; lac-L; man6p; 23dappa; 26dap-M; glyald; taur; 23ccmp; enlipa; pnto-R; dimp; fe3hox; dtmp; glyc2p.
Boundary reactions, extracellular space, leaves the system: gdp; psclys; 2ddglcn; dms; nmn; ppt; mnl; Sorbitol; 5dglcn; alltn; acser; 34dhpac; hxa; tym; tartr-L; inost; g3pg; 14glucan; alaala; but; cmp; ppa; enter; ser-L; f6p; galct-D; anhgm; xtsn; etha; aacald; asp-L; ura; dAMP; fe3dcit; 4abut; metsox-R-L; rmn; 15dap; xan; dopa; glyclt; 23camp; fru; ocdcea; ocdca; galur; pser-L; dcyt; thr-L; hdcea; malt; fe3hox-un; tcynt; gal1p; hom-L; met-D; indole; r5p; g1p; dha; thym; g3pc; sucr; ttdcea; dgsn; lyx-L; acgam1p; orot; galctn-D; cyan; met-L; ppal; cynt; thymd; dad-2; isetac; Fumarate; tsul; leu-L; ethso3; h2s; LalaDgluMdap; gal-bD; ascb-L; pheme; imp; val-L; gsn; ala-B; glu-L; arg-L; dmso; all-D; amp; minohp; urea; acmana; arbtn; arbtn; g3pe; h2; dcmp; fecrm-un; Glycerate; 5'-deoxyribose; acgal; feoxam-un; galt; maltttr; lcts; agm; ala-D; glcn; mmet; spmd; glcur1p; udpglcur; g6p; acgal1p; phe-L; man; mal-L; 4hoxpacd; 3-Hydroxypropanoate; C01013; 5-Methylthio-D-ribose; C03089; L-alanine-D-glutamate; L-alanine-L-glutamate; Arbutin; C06186; Aerobactin; Biotin; C00120; N,N'-diacetylchitobiose; C01674; Core oligosaccharide lipid A diphosphate; fe3hox-un; feoxam-un; L-Galactonate; C15930; Lipoate; C00725; Methanol; C00132; metsox_S__L_e; L-Methionine Sulfoxide; Pyridoxamine; C00534; Pyridoxal; C00250; Pyridoxine; C00314; Quinate; C00296; D-tartrate; C02107.
Boundary reactions, extracellular space, both ways: mg2; o2; cu2; so4; glc-D; pi; h2o; ca2; co2; mobd; Chloride; fe2; mn2; ni2; zn2; cobalt2; k; h; nh4; Chloride; C00698.
Boundary reactions, cytosol, leaves the system: 4crsol; (2R,4S)-2-methyl-2,3,3,4-tetrahydroxytetrahydrofuran; amob.